Anaplerotic Reactions in Clostridium saccharolyticum WM1
Subsystem of EMBL GEMs Clostridium saccharolyticum WM1, a genome-scale metabolic model of Clostridium saccharolyticum WM1. It holds 5 reactions and 4 genes.
The model file names no subsystems; reactions are grouped by the subsystem or pathway that their identifiers have in BiGG, VMH, KEGG or MetaCyc, so a group may be only a fragment of its pathway.

1. Malic enzyme (NAD), EC 1.1.1.39
   L-Malate + Nicotinamide adenine dinucleotide -> CO2 + Nicotinamide adenine dinucleotide - reduced + Pyruvate  (cytosol)
   Genes: WP_013273015.1

2. Malic enzyme (NADP), EC 1.1.1.40
   L-Malate + Nicotinamide adenine dinucleotide phosphate -> CO2 + Nicotinamide adenine dinucleotide phosphate - reduced + Pyruvate  (cytosol)
   Genes: WP_013273015.1

3. Inorganic diphosphatase, EC 3.6.1.1
   H2O + Diphosphate -> H+ + 2 Phosphate  (cytosol)
   Genes: WP_013271186.1 or WP_013271850.1

4. Inorganic triphosphatase, EC 3.6.1.25
   H2O + Inorganic triphosphate -> H+ + Phosphate + Diphosphate  (cytosol)
   Genes: WP_013271186.1

5. Phosphoenolpyruvate carboxykinase, EC 4.1.1.49
   ATP + Oxaloacetate -> ADP + CO2 + Phosphoenolpyruvate  (cytosol)
   Genes: WP_013272864.1

Genes: WP_013273015.1, WP_013271186.1, WP_013271850.1, WP_013272864.1